One subsystem of Generic genome-scale metabolic model of Homo sapiens (saracardoso/Metabolic_Models), a genome-scale metabolic model of Homo sapiens: 104 reactions and 138 genes.

1. HMR_3998, EC 3.6.1.5, 3.6.1.6
   ADP + H2O => AMP + H+ + Pi  (cytosol)
   Genes: ENTPD2 or ENTPD1 or ENTPD3 or CANT1 or ENTPD5 or ENTPD8 or ENTPD4 or ENTPD6
   Evidence: PMID 11278936

2. HMR_4000, EC 4.6.1.1, 4.6.1.2
   ATP => cAMP + PPi  (cytosol)
   Genes: (GUCY1B1 and GUCY1A1) or GUCY2C or ADCY2 or GUCY2F or ADCY7 or ADCY4 or GUCY2D or ADCY3 or ADCY10 or GUCY1A2 or ADCY8 or NPR2 or ADCY9 or ADCY1 or NPR1 or ADCY5 or ADCY6
   Evidence: PMID 10966920, 15659711

3. HMR_4014, EC 3.1.4.17
   cAMP + H2O => AMP + H+  (cytosol)
   Genes: PDE4A or PDE8A or PDE6C or PDE4C or PDE10A or PDE8B or PDE4D or PDE1A or PDE1B or PDE11A or PDE6A or PDE6B or IL18BP or PDE5A or PDE6H or PDE3B or PDE1C or PDE6D or PDE9A or PDE7B or PDE3A or PDE4B or PDE6G or PDE2A or PDE7A
   Evidence: PMID 10441464, 11368177, 14604994, 17324123, 3007144

4. HMR_4002, EC 2.7.4.3
   2 ADP <=> AMP + ATP  (cytosol)
   Genes: AK2 or AK6 or AK1 or AK7 or AK3 or AK5 or AK9 or AK4 or AK8 or TAF9
   Evidence: PMID 16798851, 1969292, 211388, 6182143, 6244157

5. HMR_4004, EC 2.7.4.3
   2 ADP <=> AMP + ATP  (mitochondria)
   Genes: AK2 or AK6 or AK1 or AK7 or AK3 or AK5 or AK9 or AK4 or AK8 or TAF9
   Evidence: PMID 16798851, 1969292, 211388, 6182143, 6244157

6. HMR_4010, EC 3.1.3.5
   AMP + H2O => adenosine + Pi  (cytosol)
   Genes: ACP3 or NT5C2 or NT5C1A or NT5C3A or NT5C or NT5E or NT5C3B or RBAK or NT5C1B or NT5M or NT5C1B-RDH14
   Evidence: PMID 1550832

7. HMR_4012, EC 2.7.1.20, 2.7.1.74
   adenosine + ATP => ADP + AMP + H+  (cytosol)
   Genes: ADK or DCK
   Evidence: PMID 132087, 3030413, 6315069

8. HMR_4481, EC 3.5.4.4
   adenosine + H2O => inosine + NH3  (cytosol)
   Genes: ADA2 or ADA
   Evidence: PMID 15016824

9. HMR_4574, EC 2.4.2.1
   inosine + Pi <=> hypoxanthine + ribose-1-phosphate  (cytosol)
   Genes: PNP
   Evidence: PMID 2301, 37803

10. HMR_4418, EC 2.4.2.8
   IMP + PPi <=> hypoxanthine + PRPP  (cytosol)
   Genes: HPRT1
   Evidence: PMID 16861950

11. HMR_4519, EC 1.17.1.4
   H2O + hypoxanthine + NAD+ => H+ + NADH + xanthine  (cytosol)
   Genes: XDH
   Evidence: PMID 2713424, 8248161

12. HMR_4646, EC 1.17.1.4
   H2O + NAD+ + xanthine => H+ + NADH + urate  (cytosol)
   Genes: XDH
   Evidence: PMID 11246119, 12632927

13. HMR_6602, EC 1.11.1.7
   H2O2 + urate <=> alloxan + 2 H+ + urea  (cytosol)
   Genes: PRDX6 or EPX or PXDN or PXDNL or LPO
   Evidence: PMID 10600166

14. HMR_6605
   H2O + urate radical <=> hydroxide + urate  (cytosol)
   Evidence: PMID 8325534

15. HMR_6606
   ascorbate + urate radical <=> monodehydroascorbate + urate  (cytosol)
   Evidence: PMID 8325534

16. HMR 6607
   H2O + urate radical <=> hydroxyl radical + urate  (cytosol)

17. Urate:Oxygen Oxidoreductase, EC 1.7.3.3
   H2O + O2 + urate <=> 5-hydroxyisourate + H2O2  (cytosol)

18. HMR_6610
   5-hydroxyisourate + H2O => allantoin + CO2  (cytosol)
   Evidence: PMID 8248161, 11342423

19. RE2591C, EC 2.5.1.18
   urate => H+ + urate radical  (cytosol)
   Evidence: PMID 8325534

20. HMR_4649, EC 1.17.3.2
   H2O + O2 + xanthine => H2O2 + urate  (cytosol)
   Genes: XDH
   Evidence: PMID 16087479, 1643670, 16756494, 18600557, 8343533

21. HMR_4663, EC 2.4.2.1
   Pi + xanthosine <=> ribose-1-phosphate + xanthine  (cytosol)
   Genes: PNP
   Evidence: PMID 2301, 37803

22. HMR_4651, EC 2.4.2.15, 2.4.2.1
   guanosine + Pi <=> guanine + ribose-1-phosphate  (cytosol)
   Genes: PNP
   Evidence: PMID 2301, 37803

23. HMR_4452, EC 2.4.2.8
   GMP + PPi <=> guanine + PRPP  (cytosol)
   Genes: HPRT1
   Evidence: PMID 15178494, 17081813, 7402756

24. HMR_4518, EC 3.5.4.3
   guanine + H2O => NH3 + xanthine  (cytosol)
   Genes: GDA
   Evidence: PMID 10348987, 14342518, 16742482, 4821397, 4822729, 950009

25. HMR_4664, EC 2.4.2.22
   PRPP + xanthine => PPi + xanthosine-5-phosphate  (cytosol)
   Genes: HPRT1

26. HMR_4046, EC 6.3.5.2
   ATP + glutamine + H2O + xanthosine-5-phosphate => AMP + glutamate + GMP + 2 H+ + PPi  (cytosol)
   Genes: GMPS
   Evidence: PMID 3436958, 6260205, 8089153

27. HMR_4020, EC 2.7.4.8
   ADP + GDP <=> ATP + GMP  (cytosol)
   Genes: GUK1
   Evidence: PMID 8663313

28. HMR_4419, EC 1.7.1.7
   GMP + H+ + NADPH => IMP + NADP+ + NH3  (cytosol)
   Genes: GMPR2 or GMPR
   Evidence: PMID 12009299, 12669231

29. HMR_4038, EC 3.5.4.10
   FAICAR <=> H2O + IMP  (cytosol)
   Genes: ATIC
   Evidence: PMID 8567683, 9332377

30. HMR_4040, EC 1.1.1.205
   H2O + IMP + NAD+ => H+ + NADH + xanthosine-5-phosphate  (cytosol)
   Genes: IMPDH1 or IMPDH2
   Evidence: PMID 4371273

31. HMR_4453, EC 6.3.4.1
   ATP + NH3 + xanthosine-5-phosphate => AMP + GMP + H+ + PPi  (cytosol)
   Genes: GMPS
   Evidence: PMID 6260205, 6698284, 7559506, 7706277, 8089153

32. HMR_4449, EC 3.1.3.5
   GMP + H2O => guanosine + Pi  (cytosol)
   Genes: ACP3 or NT5C2 or NT5C1A or NT5C3A or NT5C or NT5E or NT5C3B or RBAK or NT5C1B or NT5M or NT5C1B-RDH14
   Evidence: PMID 10899995

33. HMR_4705, EC 3.1.3.5
   H2O + xanthosine-5-phosphate => Pi + xanthosine  (cytosol)
   Genes: ACP3 or NT5C2 or NT5C1A or NT5C3A or NT5C or NT5E or NT5C3B or RBAK or NT5C1B or NT5M or NT5C1B-RDH14
   Evidence: PMID 11690631, 17405878, 6284244, 7999131

34. HMR_4042, EC 6.3.4.4
   aspartate + GTP + IMP => adenylosuccinate + GDP + 2 H+ + Pi  (cytosol)
   Genes: ADSS2 or ADSS1
   Evidence: PMID 1592113

35. HMR_4412, EC 4.3.2.2
   AMP + fumarate <=> adenylosuccinate  (cytosol)
   Genes: TNRC6B or ADSL
   Evidence: PMID 1872474

36. HMR_4417, EC 3.1.3.5
   H2O + IMP => inosine + Pi  (cytosol)
   Genes: ACP3 or NT5C2 or NT5C1A or NT5C3A or NT5C or NT5E or NT5C3B or RBAK or NT5C1B or NT5M or NT5C1B-RDH14
   Evidence: PMID 11690631, 7999131

37. Insosine Kinase, EC 2.7.1.73
   ATP + inosine => ADP + H+ + IMP  (cytosol)

38. HMR_4603, EC 2.4.2.1, 2.4.2.4
   2-deoxy-D-ribose-1-phosphate + guanine <=> deoxyguanosine + Pi  (cytosol)
   Genes: TYMP or PNP
   Evidence: PMID 2301, 37803

39. HMR_4600, EC 2.7.1.113
   ATP + deoxyguanosine => ADP + dGMP + H+  (cytosol)
   Genes: DGUOK
   Evidence: PMID 15748706

40. HMR_4602, EC 3.1.3.5
   dGMP + H2O => deoxyguanosine + Pi  (cytosol)
   Genes: ACP3 or NT5C2 or NT5C1A or NT5C3A or NT5C or NT5E or NT5C3B or RBAK or NT5C1B or NT5M or NT5C1B-RDH14
   Evidence: PMID 11690631, 17405878, 6284244, 7999131

41. HMR_5353, EC 2.7.4.8
   ADP + dGDP <=> ATP + dGMP  (cytosol)
   Genes: GUK1
   Evidence: PMID 164875, 211390, 3024975, 4307347, 5552394

42. HMR_4085, EC 2.4.2.7
   AMP + PPi <=> adenine + PRPP  (cytosol)
   Genes: APRT
   Evidence: PMID 6778226, 692402

43. HMR_4695, EC 2.4.2.1, 2.4.2.4
   2-deoxy-D-ribose-1-phosphate + adenine <=> deoxyadenosine + Pi  (cytosol)
   Genes: TYMP or PNP
   Evidence: PMID 2301, 37803

44. HMR_4694, EC 3.5.4.4
   deoxyadenosine + H2O => deoxyinosine + NH3  (cytosol)
   Genes: ADA2 or ADA
   Evidence: PMID 12381379, 4625871, 9388

45. HMR_4709, EC 2.4.2.1, 2.4.2.4
   2-deoxy-D-ribose-1-phosphate + hypoxanthine <=> deoxyinosine + Pi  (cytosol)
   Genes: TYMP or PNP
   Evidence: PMID 2301, 37803

46. HMR_9797
   adenine + H2O => hypoxanthine + NH3  (cytosol)

47. HMR_4520, EC 1.17.3.2
   H2O + hypoxanthine + O2 => H2O2 + xanthine  (cytosol)
   Genes: XDH
   Evidence: PMID 11993848, 1643670, 3010873, 8343533

48. HMR_4406, EC 2.4.2.14
   glutamine + H2O + PRPP => 5-phosphoribosylamine + glutamate + PPi  (cytosol)
   Genes: PPAT
   Evidence: PMID 447621, 8380692

49. HMR_4799, EC 6.3.4.13
   5-phosphoribosylamine + ATP + glycine => ADP + GAR + H+ + Pi  (cytosol)
   Genes: GART
   Evidence: PMID 8299947

50. Adenosine Kinase
   adenosine + GTP => AMP + GDP + H+  (cytosol)
   Evidence: PMID 16816105, 17403938

51. Adenosine Kinase
   adenosine + dGTP => AMP + dGDP + H+  (cytosol)
   Evidence: PMID 16816105, 17403938

52. HMR_4573, EC 2.7.1.40
   dGDP + H+ + PEP => dGTP + pyruvate  (cytosol)
   Genes: PKM or PKLR
   Evidence: PMID 1009117, 7154942

53. HMR_4570, EC 2.7.4.6
   ADP + dGTP <=> ATP + dGDP  (cytosol)
   Genes: NME1-NME2 or NME3 or NME4 or NME5 or NME7 or NME6 or NME1 or NME2
   Evidence: PMID 11768308, 2546816, 2832402

54. HMR_4081, EC 3.1.3.5
   AMP + H2O => adenosine + Pi  (extracellular)
   Genes: ACP3 or NT5C2 or NT5C1A or NT5C3A or NT5C or NT5E or NT5C3B or RBAK or NT5C1B or NT5M or NT5C1B-RDH14
   Evidence: PMID 1550832

55. HMR_4482, EC 3.5.4.4
   adenosine + H2O => inosine + NH3  (extracellular)
   Genes: ADA2 or ADA
   Evidence: PMID 15016824

56. HMR_4082, EC 3.1.3.5
   AMP + H2O => adenosine + Pi  (mitochondria)
   Genes: ACP3 or NT5C2 or NT5C1A or NT5C3A or NT5C or NT5E or NT5C3B or RBAK or NT5C1B or NT5M or NT5C1B-RDH14
   Evidence: PMID 1550832

57. HMR_4022, EC 4.6.1.1, 4.6.1.2
   GTP => cGMP + PPi  (cytosol)
   Genes: (GUCY1B1 and GUCY1A1) or GUCY2C or ADCY2 or GUCY2F or ADCY7 or ADCY4 or GUCY2D or ADCY3 or ADCY10 or GUCY1A2 or ADCY8 or NPR2 or ADCY9 or ADCY1 or NPR1 or ADCY5 or ADCY6
   Evidence: PMID 11952099

58. HMR_4048, EC 3.1.4.17, 3.1.4.35
   cGMP + H2O => GMP + H+  (cytosol)
   Genes: PDE4A or PDE8A or PDE6C or PDE4C or PDE10A or PDE8B or PDE4D or PDE1A or PDE1B or PDE11A or PDE6A or PDE6B or IL18BP or PDE5A or PDE6H or PDE3B or PDE1C or PDE6D or PDE9A or PDE7B or PDE3A or PDE4B or PDE6G or PDE2A or PDE7A
   Evidence: PMID 14604994

59. HMR_4080, EC 3.5.4.17, 3.5.4.6
   AMP + H2O => IMP + NH3  (cytosol)
   Genes: AMPD2 or AMPD1 or AMPD3
   Evidence: PMID 12482028, 7034783

60. HMR_4086, EC 2.4.2.7
   AMP + PPi <=> adenine + PRPP  (extracellular)
   Genes: APRT
   Evidence: PMID 6778226, 692402

61. HMR_4134, EC 3.6.1.5, 3.6.1.6, 3.6.1.42
   GDP + H2O => GMP + H+ + Pi  (extracellular)
   Genes: ENTPD2 or ENTPD1 or ENTPD3 or CANT1 or ENTPD5 or ENTPD8 or ENTPD4 or ENTPD6
   Evidence: PMID 8529670

62. HMR_4450, EC 3.1.3.5
   GMP + H2O => guanosine + Pi  (extracellular)
   Genes: ACP3 or NT5C2 or NT5C1A or NT5C3A or NT5C or NT5E or NT5C3B or RBAK or NT5C1B or NT5M or NT5C1B-RDH14
   Evidence: PMID 10899995

63. HMR_4135, EC 2.7.4.8
   ADP + GDP <=> ATP + GMP  (mitochondria)
   Genes: GUK1
   Evidence: PMID 8663313

64. HMR_4451, EC 2.7.1.73
   ADP + GMP + H+ => ATP + guanosine  (mitochondria)

65. HMR_4168, EC 3.6.1.19, 3.6.1.8
   GTP + H2O => GMP + H+ + PPi  (cytosol)
   Genes: ITPA
   Evidence: PMID 11278832, 4310599

66. HMR_4171, EC 2.7.1.40
   GDP + H+ + PEP => GTP + pyruvate  (cytosol)
   Genes: PKM or PKLR
   Evidence: PMID 1009117, 7154942

67. HMR_4290, EC 3.6.1.5
   H2O + ITP => H+ + IDP + Pi  (extracellular)
   Genes: ENTPD1 or ENTPD3 or ENTPD8
   Evidence: PMID 15652174, 16752921, 17095758

68. HMR_4486, EC 2.7.1.1
   glucose + ITP => glucose-6-phosphate + H+ + IDP  (cytosol)
   Genes: HKDC1 or HK1 or HK2 or HK3
   Evidence: PMID 16906315, 7061426, 7150652, 8717435

69. HMR_4291, EC 2.7.4.6
   ADP + ITP <=> ATP + IDP  (cytosol)
   Genes: NME1-NME2 or NME3 or NME4 or NME5 or NME7 or NME6 or NME1 or NME2
   Evidence: PMID 11768308

70. HMR_4488, EC 2.7.1.1
   fructose + ITP => fructose-6-phosphate + H+ + IDP  (cytosol)
   Genes: HKDC1 or HK1 or HK2 or HK3
   Evidence: PMID 16906315, 7061426, 7150652, 8717435

71. HMR_4492, EC 2.7.1.1
   ITP + mannose => H+ + IDP + mannose-6-phosphate  (cytosol)
   Genes: HKDC1 or HK1 or HK2 or HK3
   Evidence: PMID 16906315, 7061426, 7150652, 8717435

72. HMR_4495, EC 2.7.1.1
   glucosamine + ITP => glucosamine-6-phosphate + H+ + IDP  (cytosol)
   Genes: HKDC1 or HK1 or HK2 or HK3
   Evidence: PMID 16906315, 7061426, 7150652, 8717435

73. HMR_4611, EC 1.17.4.1
   ATP + thioredoxin => dATP + H2O + oxidized thioredoxin  (cytosol)
   Genes: (RRM2B and TXN2 and RRM1 and RRM2) or (RRM2B and TXN and RRM1 and RRM2)
   Evidence: PMID 6121703, 8074691

74. HMR_4487, EC 2.7.1.1
   dATP + glucose => dADP + glucose-6-phosphate + H+  (cytosol)
   Genes: HKDC1 or HK1 or HK2 or HK3
   Evidence: PMID 16906315, 7061426, 7150652, 8717435

75. HMR_4421, EC 2.7.1.40
   dADP + H+ + PEP => dATP + pyruvate  (cytosol)
   Genes: PKM or PKLR
   Evidence: PMID 1009117, 7154942

76. HMR_4489, EC 2.7.1.1
   dATP + fructose => dADP + fructose-6-phosphate + H+  (cytosol)
   Genes: HKDC1 or HK1 or HK2 or HK3
   Evidence: PMID 16906315, 7061426, 7150652, 8717435

77. HMR_4480, EC 2.7.4.11, 2.7.4.3
   ADP + dADP <=> ATP + dAMP  (cytosol)
   Genes: AK2 or ACADVL or AK6 or ACOX3 or AK1 or ACADM or AK7 or AK3 or ACAD8 or AK5 or AK9 or AK4 or AK8 or ACAD9
   Evidence: PMID 11768308

78. HMR_4632, EC 3.1.3.5
   dAMP + H2O => deoxyadenosine + Pi  (cytosol)
   Genes: ACP3 or NT5C2 or NT5C1A or NT5C3A or NT5C or NT5E or NT5C3B or RBAK or NT5C1B or NT5M or NT5C1B-RDH14
   Evidence: PMID 11690631, 17405878, 6284244, 7999131

79. HMR_4044, EC 2.7.4.6
   ADP + dATP <=> ATP + dADP  (cytosol)
   Genes: NME1-NME2 or NME3 or NME4 or NME5 or NME7 or NME6 or NME1 or NME2
   Evidence: PMID 11768308

80. HMR_4493, EC 2.7.1.1
   dATP + mannose => dADP + H+ + mannose-6-phosphate  (cytosol)
   Genes: HKDC1 or HK1 or HK2 or HK3
   Evidence: PMID 16906315, 7061426, 7150652, 8717435

81. HMR_4496, EC 2.7.1.1
   dATP + glucosamine => dADP + glucosamine-6-phosphate + H+  (cytosol)
   Genes: HKDC1 or HK1 or HK2 or HK3
   Evidence: PMID 16906315, 7061426, 7150652, 8717435

82. HMR_4612, EC 1.17.4.1
   ADP + thioredoxin => dADP + H2O + oxidized thioredoxin  (cytosol)
   Genes: (RRM2B and TXN2 and RRM1 and RRM2) or (RRM2B and TXN and RRM1 and RRM2)
   Evidence: PMID 6121703, 8074691

83. HMR_4614, EC 1.17.4.1
   GTP + thioredoxin => dGTP + H2O + oxidized thioredoxin  (cytosol)
   Genes: (RRM2B and TXN2 and RRM1 and RRM2) or (RRM2B and TXN and RRM1 and RRM2)
   Evidence: PMID 6121703, 8074691

84. HMR_4615, EC 1.17.4.1
   GDP + thioredoxin => dGDP + H2O + oxidized thioredoxin  (cytosol)
   Genes: (RRM2B and TXN2 and RRM1 and RRM2) or (RRM2B and TXN and RRM1 and RRM2)
   Evidence: PMID 6121703, 8074691

85. HMR_4617, EC 1.17.4.1
   CTP + thioredoxin => dCTP + H2O + oxidized thioredoxin  (cytosol)
   Genes: (RRM2B and TXN2 and RRM1 and RRM2) or (RRM2B and TXN and RRM1 and RRM2)
   Evidence: PMID 6121703, 8074691

86. HMR_4618, EC 1.17.4.1
   thioredoxin + UTP => dUTP + H2O + oxidized thioredoxin  (cytosol)
   Genes: (RRM2B and TXN2 and RRM1 and RRM2) or (RRM2B and TXN and RRM1 and RRM2)
   Evidence: PMID 6121703, 8074691

87. HMR_4619, EC 1.17.4.1
   CDP + thioredoxin => dCDP + H2O + oxidized thioredoxin  (cytosol)
   Genes: (RRM2B and TXN2 and RRM1 and RRM2) or (RRM2B and TXN and RRM1 and RRM2)
   Evidence: PMID 6121703, 8074691

88. HMR_4621, EC 1.17.4.1
   thioredoxin + UDP => dUDP + H2O + oxidized thioredoxin  (cytosol)
   Genes: (RRM2B and TXN2 and RRM1 and RRM2) or (RRM2B and TXN and RRM1 and RRM2)
   Evidence: PMID 6121703, 8074691

89. HMR_4804, EC 4.1.1.21
   5-phosphoribosyl-4-carboxy-5-aminoimidazole + H+ <=> AIR + CO2  (cytosol)
   Genes: PAICS
   Evidence: PMID 4772278

90. HMR_4808, EC 6.3.5.3
   ATP + glutamine + H2O + N-formyl-GAR => 5-phosphoribosylformylglycinamidine + ADP + glutamate + H+ + Pi  (cytosol)
   Genes: PFAS
   Evidence: PMID 6722784

91. HMR_4802, EC 6.3.3.1
   5-phosphoribosylformylglycinamidine + ATP => ADP + AIR + 2 H+ + Pi  (cytosol)
   Genes: GART
   Evidence: PMID 4084560

92. HMR_4810, EC 6.3.2.6
   5-phosphoribosyl-4-carboxy-5-aminoimidazole + aspartate + ATP => ADP + H+ + Pi + SAICAR  (cytosol)
   Genes: PAICS
   Evidence: PMID 17224163

93. HMR_4812, EC 4.3.2.2
   AICAR + fumarate <=> SAICAR  (cytosol)
   Genes: TNRC6B or ADSL
   Evidence: PMID 1872474

94. HMR_4814, EC 2.1.2.3
   10-formyl-THF + AICAR <=> FAICAR + THF  (cytosol)
   Genes: ATIC
   Evidence: PMID 11381136

95. HMR_5301, EC 2.7.1.48
   GTP + uridine => GDP + H+ + UMP  (cytosol)
   Genes: UCK1 or UCK2 or UCKL1

96. HMR_6603, EC 1.11.1.7
   H2O2 + urate <=> alloxan + 2 H+ + urea  (extracellular)
   Genes: PRDX6 or EPX or PXDN or PXDNL or LPO
   Evidence: PMID 10600166

97. HMR_7144, EC 3.6.1.13, 3.6.1.53
   ADP-ribose + H2O => AMP + 2 H+ + ribose-5-phosphate  (cytosol)
   Genes: TRPM2 or NUDT5 or ADPRM or NUDT9

98. HMR_8755, EC 1.17.3.2
   H2O + hypoxanthine + O2 => H2O2 + xanthine  (peroxisome)
   Genes: XDH

99. HMR_4648, EC 1.17.1.4
   H2O + NAD+ + xanthine => H+ + NADH + urate  (peroxisome)
   Genes: XDH
   Evidence: PMID 11246119, 12632927

100. HMR_4650, EC 1.17.3.2
   H2O + O2 + xanthine => H2O2 + urate  (peroxisome)
   Genes: XDH
   Evidence: PMID 16087479, 1643670, 16756494, 18600557, 8343533

101. HMR_4016, EC 2.7.4.6
   ADP + GTP <=> ATP + GDP  (cytosol)
   Genes: NME1-NME2 or NME3 or NME4 or NME5 or NME7 or NME6 or NME1 or NME2
   Evidence: PMID 11768308

102. HMR_4018, EC 2.7.4.6
   ADP + GTP <=> ATP + GDP  (mitochondria)
   Genes: NME1-NME2 or NME3 or NME4 or NME5 or NME7 or NME6 or NME1 or NME2
   Evidence: PMID 11768308

103. HMR_4420, EC 2.7.4.6
   ADP + dATP => ATP + dADP  (mitochondria)
   Genes: NME1-NME2 or NME3 or NME4 or NME5 or NME7 or NME6 or NME1 or NME2
   Evidence: PMID 11768308

104. HMR_4572, EC 2.7.4.6
   ADP + dGTP => ATP + dGDP  (mitochondria)
   Genes: NME1-NME2 or NME3 or NME4 or NME5 or NME7 or NME6 or NME1 or NME2
   Evidence: PMID 11768308, 2546816, 2832402

Subsystem: Purine metabolism